Arnold2014_fum2_Cold_Loopless_tpt1 (HAHerrmann/FluxSamplingCol0Fum2): pentose phosphate pathway
Organism: Arabidopsis thaliana
5 reactions and 15 genes.

1. G6P dehydrogenase (G6PDH_h), EC 1.1.1.49
   Nicotinamide adenine dinucleotide phosphate + Glucose 6-phosphate -> H+, proton + Glucono-delta-lactone-6-phosphate + Nicotinamide adenine dinucleotide phosphate - reduced  (chloroplast)
   Genes: G6PD2 [AT5G13110] or G6PD3 [AT1G24280] or G6PD5 [AT3G27300] or G6PD1 [AT5G35790] or G6PD4 [AT1G09420] Closed in the default model.

2. 6-Phosphogluconolactonase (6PGL_h), EC 3.1.1.31
   Glucono-delta-lactone-6-phosphate + H2O, water -> H+, proton + 6-Phospho-D-gluconate  (chloroplast)
   Genes: PGL1 [AT1G13700] or PGL2 [AT3G49360] or PGL5 [AT5G24420] or PGL4 [AT5G24410] or EMB2024 [AT5G24400] Closed in the default model.

3. 6PG dehydrogenase (6PGDHNAD_h), EC 1.1.1.44
   Nicotinamide adenine dinucleotide + 6-Phospho-D-gluconate <-> Ribulose 5-phosphate + CO2, carbon dioxide + Nicotinamide adenine dinucleotide - reduced  (chloroplast)
   Genes: AT3G02360 or AT1G64190 or AT5G41670

4. 6PG dehydrogenase (6PGDHNADP_h), EC 1.1.1.44
   Nicotinamide adenine dinucleotide phosphate + 6-Phospho-D-gluconate <-> Ribulose 5-phosphate + Nicotinamide adenine dinucleotide phosphate - reduced + CO2, carbon dioxide  (chloroplast)
   Genes: AT3G02360 or AT1G64190 or AT5G41670

5. Transaldolase (TA_h), EC 2.2.1.2
   Glyceraldehyde 3-phosphate + Sedoheptulose 7-phosphate -> Erythrose 4-phosphate + Fructose 6-phosphate  (chloroplast)
   Genes: TRA2 [AT5G13420] or AT1G12230 Closed in the default model.